Pyruvate metabolism in Bifidobacterium longum subsp. infantis
Subsystem of Bifidobacterium longum infantis ATCC 15697 (SysBioengLab/iLR578), a genome-scale metabolic model of Bifidobacterium longum subsp. infantis. It holds 12 reactions and 12 genes.

- Aminoacetaldehyde + H2O + NAD+ ⇌ Glycine + 2 H+ + NADH in the cytosol. aldehyde dehydrogenase (aminoacetaldehyde, nad[c]) (EC 1.2.1.3), encoded by Blon_1961.
- acetaldehyde + CoA + NAD+ ⇌ Acetyl-CoA + H+ + NADH in the cytosol. acetaldehyde dehydrogenase (acetylating) (EC 1.2.1.10), encoded by Blon_2241.
- Acetyl-CoA + Carboxybiotin-carboxyl-carrier protein → Holocarboxylase (biotin covalent bound to Lys residue of apoC) + Malonyl-CoA in the cytosol. Acetyl-CoA:carbon-dioxide ligase (ADP-forming) (EC 6.4.1.2), encoded by Blon_2285.
- Acetyl-CoA + phosphate ⇌ Acetyl phosphate + CoA in the cytosol. phosphotransacetylase (EC 2.3.1.8), encoded by Blon_1730.
- acetate + ATP ⇌ Acetyl phosphate + ADP in the cytosol. acetate kinase (EC 2.7.2.1), encoded by Blon_1731.
- CO2 + NADH + Succinyl-CoA → 2-Oxoglutarate + CoA + NAD+ in the cytosol. 2-Oxogluterate synthase (EC 1.2.4.2, 1.8.1.4, 2.3.1.61), encoded by Blon_1891.
- D-Glyceraldehyde + H+ + NADH ⇌ Glycerol + NAD+ in the cytosol. alcohol dehydrogenase (glycerol) (EC 1.1.1.1), encoded by Blon_2241.
- (S)-lactate + Ubiquinone-8 → pyruvate + Ubiquinol-8 in the cytosol. L-Lactate dehydrogenase (ubiquinone) (EC 1.1.2.3), encoded by Blon_1090 or Blon_0840.
- 2 Ferricytochrome c + (S)-lactate ⇌ 2 Ferrocytochrome C + 2 H+ + pyruvate in the cytosol. L-Lactate dehydrogenase, reversible (EC 1.1.2.3), encoded by Blon_1090 or Blon_0840.
- CoA + pyruvate → Acetyl-CoA + Formate in the cytosol. pyruvate formate lyase (EC 2.3.1.54), encoded by Blon_1714 and Blon_1715.
- (S)-lactate + Menaquinone 8 → Menaquinol 8 + pyruvate in the cytosol. L-Lactate dehydrogenase (menaquinone) (EC 1.1.2.3), encoded by Blon_1090 or Blon_0840.
- H+ + Oxaloacetate + phosphate ⇌ CO2 + H2O + Phosphoenolpyruvate in the cytosol. phosphoenolpyruvate carboxylase, reversible (EC 4.1.1.31), encoded by Blon_0052 or Blon_0059.

Genes: Blon_1961, Blon_2241, Blon_2285, Blon_1731, Blon_1891, Blon_1090, Blon_0840, Blon_1714, Blon_1715, Blon_0052, Blon_0059, Blon_1730